Arginine and proline metabolism in Staphylococcus aureus M0364
Subsystem of AGORA2 Staphylococcus aureus M0364, a genome-scale metabolic model of Staphylococcus aureus M0364, version 2.01. It holds 24 reactions and 25 genes.

1. 5-deoxyadenosine nuclosidase
   5-Deoxyadenosine + Water => 5-deoxyribose + Adenine  (cytosol)

2. acetylornithine transaminase, EC 2.6.1.11
   N(2)-acetyl-L-ornithine + 2-Oxoglutarate <=> 2-acetamido-5-oxopentanoate + L-glutamate  (cytosol)
   Genes: 1157026.3.137_7.peg

3. ornithine transacetylase, EC 2.3.1.35
   N(2)-acetyl-L-ornithine + L-glutamate <=> N-acetyl-L-glutamate(2-) + Ornithine  (cytosol)
   Genes: 1157026.3.1954_17.peg

4. acetylglutamate kinase, EC 2.7.2.8
   N-acetyl-L-glutamate(2-) + ATP => N-acetyl-L-gamma-glutamyl phosphate(3-) + ADP  (cytosol)
   Genes: 1157026.3.136_19_1.peg

5. ornithine transaminase, EC 2.6.1.13
   2-Oxoglutarate + Ornithine => L-Glutamate 5-semialdehyde + L-glutamate  (cytosol)
   Genes: SYU_RS04720

6. Adenosylmethionine Decarboxylase, EC 4.1.1.50
   S-Adenosyl-L-methionine + proton => S-Adenosylmethioninamine + Carbon dioxide  (cytosol)

7. allophanate hydrolase, EC 3.5.1.54
   Allophanate + Water + 3 proton => 2 Carbon dioxide + 2 Ammonium  (cytosol)
   Genes: (SYU_RS11575 or SYU_RS07290) and (SYU_RS07295 or SYU_RS11570)

8. amidase, EC 3.5.1.4
   4-Guanidinobutanamide + Water => 4-Guanidinobutanoate + Ammonium  (cytosol)
   Genes: SYU_RS13905

9. amidase, EC 3.5.1.4
   Water + 2-Phenylacetamide => Ammonium + phenylacetate  (cytosol)
   Genes: SYU_RS13905

10. amidase, EC 3.5.1.4
   Acetamide + Water => Acetate + Ammonium  (cytosol)
   Genes: SYU_RS13905

11. amidase, EC 3.5.1.4
   Acrylamide + Water => acrylate + Ammonium  (cytosol)
   Genes: SYU_RS13905

12. Arginine deiminase, EC 3.5.3.6
   L-arginine + Water => L-citrulline + Ammonium  (cytosol)
   Genes: SYU_RS16865

13. arginine decarboxylase, EC 4.1.1.19
   L-arginine + proton => agmatinium(2+) + Carbon dioxide  (cytosol)
   Genes: SYU_RS06045

14. agmatinase, EC 3.5.3.11
   agmatinium(2+) + Water => Putrescine + Urea  (cytosol)

15. urease, EC 3.5.1.5
   Water + 2 proton + Urea => Carbon dioxide + 2 Ammonium  (cytosol)
   Genes: (SYU_RS15160 and SYU_RS15170 and SYU_RS15165) or (SYU_RS15185 and SYU_RS15175 and SYU_RS15180 and SYU_RS15190)

16. Carbamate kinase, EC 2.7.2.2
   ATP + Carbon dioxide + Ammonium <=> ADP + Carbamoyl phosphate + 2 proton  (cytosol)
   Genes: SYU_RS09400 or SYU_RS16850

17. L-Erythro-4-Hydroxyglutamate:2-Oxoglutarate Aminotransferase, EC 2.6.1.1
   2-Oxoglutarate + erythro-4-hydroxy-L-glutamate(1-) => 4-hydroxy-2-oxoglutarate(2-) + L-glutamate  (cytosol)
   Genes: SYU_RS13545

18. methylthioadenosine nucleosidase, EC 3.2.2.16
   5-Methylthioadenosine + Water => 5-Methylthio-D-ribose + Adenine  (cytosol)
   Genes: SYU_RS11520 and SYU_RS11520

19. Nitric Oxide Synthase (Intermediate Forming), EC 1.14.13.39
   L-arginine + proton + Nicotinamide adenine dinucleotide phosphate - reduced + O2 => Water + Nicotinamide adenine dinucleotide phosphate + N-(omega)-Hydroxyarginine  (cytosol)
   Genes: SYU_RS13440

20. N-(omega)-Hydroxyarginine,NADPH:oxygen oxidoreductase (nitric-oxide-forming), EC 1.14.13.165
   Nicotinamide adenine dinucleotide phosphate - reduced + 2 N-(omega)-Hydroxyarginine + 2 O2 => 2 L-citrulline + 2 Water + proton + Nicotinamide adenine dinucleotide phosphate + 2 Nitric oxide  (cytosol)
   Genes: SYU_RS13440

21. L-ProlineNADP+ 5-oxidoreductase, EC 1.5.1.2
   Nicotinamide adenine dinucleotide phosphate + L-proline <=> 1-Pyrroline-5-carboxylate + 2 proton + Nicotinamide adenine dinucleotide phosphate - reduced  (cytosol)
   Genes: SYU_RS11055

22. L-ProlineNAD+ 5-Oxidoreductase, EC 1.5.1.2, 1.5.99.8
   Nicotinamide adenine dinucleotide + L-proline => 1-Pyrroline-5-carboxylate + 2 proton + Nicotinamide adenine dinucleotide - reduced  (cytosol)
   Genes: SYU_RS11055

23. Proline Dehydrogenase, EC 1.5.-.-, 1.5.99.8
   Flavin adenine dinucleotide oxidized + L-proline => 1-Pyrroline-5-carboxylate + Flavin adenine dinucleotide reduced + proton  (cytosol)
   Genes: SYU_RS12320

24. Proline dehydrogenase (trans-4-Hydroxy-L-proline), EC 1.5.99.8
   trans-4-hydroxy-L-proline + Flavin adenine dinucleotide oxidized <=> L-1-Pyrroline-3-hydroxy-5-carboxylate + Flavin adenine dinucleotide reduced + proton  (cytosol)
   Genes: SYU_RS12320

Genes: 1157026.3.136_19_1.peg, 1157026.3.137_7.peg, SYU_RS11575, SYU_RS07290, SYU_RS07295, SYU_RS11570, SYU_RS13905, SYU_RS16865, SYU_RS06045, SYU_RS09400, SYU_RS16850, SYU_RS13545, SYU_RS11520, SYU_RS13440, SYU_RS04720, 1157026.3.1954_17.peg, SYU_RS11055, SYU_RS12320, SYU_RS15160, SYU_RS15170, SYU_RS15165, SYU_RS15185, SYU_RS15175, SYU_RS15180, SYU_RS15190